Arginine and proline metabolism in Scheffersomyces stipitis
Subsystem of Pichia stipitis (Fxe/biomodels), a genome-scale metabolic model of Scheffersomyces stipitis. It holds 24 reactions.

1. L-Glutamate 5-semialdehyde:NAD+ oxidoreductase
   NAD+ + H2O + L-Glutamate 5-semialdehyde <-> H+ + NADH + L-Glutamate  (mitochondria)

2. Acetyl-CoA:L-glutamate N-acetyltransferase
   Acetyl-CoA + L-Glutamate -> CoA + N-Acetyl-L-glutamate  (mitochondria)

3. ATP:N-acetyl-L-glutamate 5-phosphotransferase
   ATP + N-Acetyl-L-glutamate -> ADP + N-Acetyl-L-glutamate 5-phosphate  (mitochondria)

4. N-Acetyl-L-glutamate-5-semialdehyde:NADP+ 5-oxidoreductase
   H+ + N-Acetyl-L-glutamate 5-phosphate + NADPH -> Orthophosphate + N-Acetyl-L-glutamate 5-semialdehyde + NADP+  (mitochondria)

5. N2-Acetyl-L-ornithine:2-oxoglutarate aminotransferase
   L-Glutamate + N-Acetyl-L-glutamate 5-semialdehyde -> 2-Oxoglutarate + N-Acetylornithine  (mitochondria)

6. N2-Acetyl-L-ornithine:L-glutamate N-acetyltransferase
   L-Glutamate + N-Acetylornithine -> N-Acetyl-L-glutamate + L-Ornithine  (mitochondria)

7. L-proline:(acceptor) oxidoreductase
   NAD+ + L-Proline -> H+ + NADH + (S)-1-Pyrroline-5-carboxylate  (mitochondria)

8. Non enzymatic
   L-Glutamate 5-semialdehyde <-> H2O + (S)-1-Pyrroline-5-carboxylate  (mitochondria)

9. N2-Acetyl-L-ornithine amidohydrolase
   H2O + N-Acetylornithine -> Acetate + L-Ornithine  (cytosol)

10. Carbamoyl-phosphate:L-ornithine carbamoyltransferase
   Carbamoyl phosphate + L-Ornithine -> Orthophosphate + L-Citrulline  (cytosol)

11. L-Ornithine:2-oxo-acid aminotransferase
   2-Oxoglutarate + L-Ornithine -> L-Glutamate + L-Glutamate 5-semialdehyde  (cytosol)

12. ATP:L-glutamate 5-phosphotransferase
   ATP + L-Glutamate -> ADP + L-Glutamyl 5-phosphate  (cytosol)

13. L-Glutamate-5-semialdehyde:NADP+ 5-oxidoreductase (phosphorylationg)
   H+ + NADPH + L-Glutamyl 5-phosphate -> Orthophosphate + NADP+ + L-Glutamate 5-semialdehyde  (cytosol)

14. Non enzymatic
   L-Glutamate 5-semialdehyde <-> H2O + (S)-1-Pyrroline-5-carboxylate  (cytosol)

15. L-Proline:NADP+ 5-oxidoreductase
   NADH + H+ + (S)-1-Pyrroline-5-carboxylate -> NAD+ + L-Proline  (cytosol)

16. L-Proline,2-oxoglutarate:oxygen oxidoreductase (4-hydroxylating)
   2-Oxoglutarate + Oxygen + L-Proline <-> CO2 + Succinate + trans-4-Hydroxy-L-proline  (cytosol)

17. trans-4-Hydroxy-L-proline:NAD+ 5-oxidoreductase
   NAD+ + trans-4-Hydroxy-L-proline -> NADH + H+ + L-1-Pyrroline-3-hydroxy-5-carboxylate  (cytosol)

18. L-1-Pyrroline-3-hydroxy-5-carboxylate:NAD+ oxidoreductase
   2 H2O + NAD+ + L-1-Pyrroline-3-hydroxy-5-carboxylate -> NADH + H+ + L-erythro-4-Hydroxyglutamate  (cytosol)

19. L-erythro-4-Hydroxyglutamate:2-oxoglutarate aminotransferase
   2-Oxoglutarate + L-erythro-4-Hydroxyglutamate -> L-Glutamate + D-4-Hydroxy-2-oxoglutarate  (cytosol)

20. D-4-Hydroxy-2-oxoglutarate glyoxylate-lyase
   D-4-Hydroxy-2-oxoglutarate -> Pyruvate + Glyoxylate  (cytosol)

21. L-ornithine carboxy-lyase (putrescine-forming)
   L-Ornithine -> CO2 + Putrescine  (cytosol)

22. L-Arginine amidinohydrolase
   H2O + L-Arginine -> L-Ornithine + Urea  (cytosol)

23. Urea:carbon-dioxide ligase (ADP-forming)
   ATP + CO2 + Urea -> ADP + Orthophosphate + Urea-1-carboxylate  (cytosol)

24. urea-1-carboxylate amidohydrolase
   H2O + Urea-1-carboxylate -> 2 CO2 + 2 NH3  (cytosol)